One subsystem of BtaSBML2964 (kaist-sbml/BtaSBML2964), a genome-scale metabolic model of Homo sapiens: 145 reactions and 485 genes.

1. MAR00024
   fatty acid-ligands + PPARA → activation-ppara  (nucleus)
   Genes: (NCOA2 and MED1 and CARM1) or (MED1 and NCOA2 and NCOA1) or (MED1 and NCOA2 and CREBBP) or (NCOA6 and CREBBP) or (NCOA6 and NCOA1) or (SIN3B and NCOR1) or (PPARA and MED1) or (PPARA and NCOA3) or (MED1 and SIN3A) or (MED1 and NCOA2 and RORA) or (RXRA and MED1 and NCOA2) or (RXRA and NCOA3) or (RXRA and NCOR1) or (RXRA and NCOR2) or (NCOA6 and TGS1) or SMARCD3 or CHD9 or HELZ or FHL2 or NR1D1 or GRHL1 or ANKRD1 or FABP1 or HDAC3

2. cocaine benzoylhydrolase, EC 3.1.1.1, 3.1.1.84, 3.1.1.56
   cocaine + H2O → benzoate + ecgonine-methyl ester + H+  (cytosol)
   Genes: CES1 or CES2 or CES3 or CES5A

3. cocaine benzoylhydrolase, EC 3.1.1.84
   cocaine + H2O → benzoate + ecgonine-methyl ester + H+  (endoplasmic reticulum)
   Genes: CES2

4. MAR08648, EC 3.1.1.3
   ecgonine-methyl ester + H2O → ecgonine + H+ + methanol  (endoplasmic reticulum)
   Genes: AADAC

5. MAR01404
   8-peroxy-docosahexaenoate + H+ ⇌ DHA + O2-  (cytosol)
   Evidence: PMID 10694406

6. MAR01403
   7-peroxy-docosahexaenoate + H+ ⇌ DHA + O2-  (cytosol)
   Evidence: PMID 10694406

7. MAR01405
   DHA + O2- → 10-peroxy-docosahexaenoate + H+  (cytosol)
   Evidence: PMID 10694406

8. MAR01415
   10-peroxy-docosahexaenoate + ascorbate + O2 → 14-hydroperoxy-H4-neuroprostane + monodehydroascorbate  (cytosol)
   Evidence: PMID 12088281, 10694406

9. MAR01428
   14-hydroperoxy-H4-neuroprostane + ascorbate ⇌ 14-hydroxy-E4-neuroprostane + dehydroascorbic acid + H2O  (cytosol)
   Evidence: PMID 12088281, 10694406

10. MAR01420
   7-hydroperoxy-H4-neuroprostane + ascorbate ⇌ 7-hydroxy-E4-neuroprostane + dehydroascorbic acid + H2O  (cytosol)
   Evidence: PMID 10694406, 12088281, 10694406, 12088281

11. MAR01421
   7-hydroperoxy-H4-neuroprostane + ascorbate ⇌ 7-hydroxy-D4-neuroprostane + dehydroascorbic acid + H2O  (cytosol)
   Evidence: PMID 12088281, 10694406

12. MAR01422
   10-hydroperoxy-H4-neuroprostane + ascorbate ⇌ 10-hydroxy-E4-neuroprostane + dehydroascorbic acid + H2O  (cytosol)
   Evidence: PMID 12088281, 10694406

13. MAR01423
   10-hydroperoxy-H4-neuroprostane + ascorbate ⇌ 10-hydroxy-D4-neuroprostane + dehydroascorbic acid + H2O  (cytosol)
   Evidence: PMID 12088281, 10694406

14. MAR01424
   11-hydroperoxy-H4-neuroprostane + ascorbate ⇌ 11-hydroxy-E4-neuroprostane + dehydroascorbic acid + H2O  (cytosol)
   Evidence: PMID 10694406, 12088281, 10694406, 12088281

15. MAR01425
   11-hydroperoxy-H4-neuroprostane + ascorbate ⇌ 11-hydroxy-D4-neuroprostane + dehydroascorbic acid + H2O  (cytosol)
   Evidence: PMID 12088281, 10694406

16. MAR01426
   13-hydroperoxy-H4-neuroprostane + ascorbate ⇌ 13-hydroxy-E4-neuroprostane + dehydroascorbic acid + H2O  (cytosol)
   Evidence: PMID 12088281, 10694406

17. MAR01429
   14-hydroperoxy-H4-neuroprostane + ascorbate ⇌ 14-hydroxy-D4-neuroprostane + dehydroascorbic acid + H2O  (cytosol)
   Evidence: PMID 12088281, 10694406

18. MAR01432
   20-hydroperoxy-H4-neuroprostane + ascorbate ⇌ 20-hydroxy-D4-neuroprostane + dehydroascorbic acid + H2O  (cytosol)
   Evidence: PMID 12088281, 10694406

19. MAR01433
   20-hydroperoxy-H4-neuroprostane + ascorbate ⇌ 20-hydroxy-E4-neuroprostane + dehydroascorbic acid + H2O  (cytosol)
   Evidence: PMID 12088281, 10694406

20. [peptide]-glycine,ascorbate:oxygen oxidoreductase (2-hydroxylating), EC 1.14.17.3
   dehydroascorbic acid + H2O + peptidylamidoglycolate ⇌ ascorbate + O2 + peptidylglycine  (cytosol)
   Genes: PAM

21. MAR01406
   11-peroxy-docosahexaenoate + H+ ⇌ DHA + O2-  (cytosol)
   Evidence: PMID 10694406

22. MAR01407
   14-peroxy-docosahexaenoate + H+ ⇌ DHA + O2-  (cytosol)
   Evidence: PMID 10694406

23. MAR01408
   16-peroxy-docosahexaenoate + H+ ⇌ DHA + O2-  (cytosol)
   Evidence: PMID 10694406

24. MAR01409
   17-peroxy-docosahexaenoate + H+ ⇌ DHA + O2-  (cytosol)
   Evidence: PMID 10694406

25. MAR01410
   2 DHA + 3 O2 → 11-peroxy-docosahexaenoate + 4-hydroperoxy-H4-neuroprostane + H+  (cytosol)
   Evidence: PMID 12088281, 10694406

26. MAR01418
   4-hydroperoxy-H4-neuroprostane + 2 H+ ⇌ 4-hydroxy-D4-neuroprostane + H2O  (cytosol)
   Evidence: PMID 12088281, 10694406

27. MAR01419
   4-hydroperoxy-H4-neuroprostane + 2 H+ ⇌ 4-hydroxy-E4-neuroprostane + H2O  (cytosol)
   Evidence: PMID 12088281, 10694406

28. MAR01411
   2 DHA + 3 O2 → 11-peroxy-docosahexaenoate + 7-hydroperoxy-H4-neuroprostane + H+  (cytosol)
   Evidence: PMID 12088281, 10694406

29. MAR01412
   2 DHA + 3 O2 → 10-hydroperoxy-H4-neuroprostane + 14-peroxy-docosahexaenoate + H+  (cytosol)
   Evidence: PMID 12088281, 10694406

30. MAR01413
   2 DHA + 3 O2 → 11-hydroperoxy-H4-neuroprostane + 7-peroxy-docosahexaenoate + H+  (cytosol)
   Evidence: PMID 12088281, 10694406

31. MAR01414
   2 DHA + 3 O2 → 13-hydroperoxy-H4-neuroprostane + 17-peroxy-docosahexaenoate + H+  (cytosol)
   Evidence: PMID 12088281, 10694406

32. MAR01427
   13-hydroperoxy-H4-neuroprostane + 2 H+ ⇌ 13-hydroxy-D4-neuroprostane + H2O  (cytosol)
   Evidence: PMID 12088281, 10694406

33. MAR01416
   2 DHA + 3 O2 → 14-peroxy-docosahexaenoate + 17-hydroperoxy-H4-neuroprostane + H+  (cytosol)
   Evidence: PMID 12088281, 10694406

34. MAR01430
   17-hydroperoxy-H4-neuroprostane + 2 H+ ⇌ 17-hydroxy-E4-neuroprostane + H2O  (cytosol)
   Evidence: PMID 12088281, 10694406

35. MAR01431
   17-hydroperoxy-H4-neuroprostane + 2 H+ ⇌ 17-hydroxy-D4-neuroprostane + H2O  (cytosol)
   Evidence: PMID 12088281, 10694406

36. MAR01417
   2 DHA + 3 O2 → 16-peroxy-docosahexaenoate + 20-hydroperoxy-H4-neuroprostane + H+  (cytosol)
   Evidence: PMID 12088281, 10694406

37. Dextrin 6-alpha-D-glucanohydrolase, EC 3.2.1.3, 3.2.1.10
   dextrin + H2O → dextrin(n-1) + glucose  (cytosol)
   Genes: KANSL3 or PRRT2 or SAP130 or SETD5 or SI or MGAM

38. Isomaltose 6-alpha-D-glucanohydrolase, EC 3.2.1.10
   H2O + isomaltose → 2 glucose  (extracellular)
   Genes: SI
   Evidence: PMID 17194452

39. MAR09466, EC 2.7.1.-
   1-deoxy-1-(N6-lysino)-D-fructose + ATP ⇌ ADP + fructoselysine-3-phosphate + H+  (cytosol)
   Genes: NOL9 or FN3KRP or FGGY or FAM20B or FN3K
   Evidence: PMID 11016445, 11016445

40. MAR09467, EC 2.7.1.-
   ADP + fructoseglycine-ketone-3-phosphate + H+ ⇌ ATP + fructoseglycine  (cytosol)
   Genes: NOL9 or FN3KRP or FGGY or FAM20B or FN3K
   Evidence: PMID 11016445, 11016445

41. MAR09468, EC 3.4.24.16
   H2O + neurotensin → neurotensin 1-10 + neurotensin 11-13  (cytosol)
   Genes: NLN
   Evidence: PMID 11284698, 9257187, 8869556

42. MAR09469, EC 3.4.24.15
   dynorphin A-(1-8) + H2O → dynorphin A-(1-5) + dynorphin A-(6-8)  (cytosol)
   Genes: THOP1
   Evidence: PMID 11284698, 8373360

43. L-iditol:NAD+ 2-oxidoreductase, EC 1.1.1.14
   H+ + L-sorbose + NADH ⇌ L-iditol + NAD+  (cytosol)
   Genes: SORD
   Evidence: PMID 6870831

44. 2',3'-Cyclic UMP 3'-nucleotidohydrolase, EC 3.1.4.37
   2,3-cyclic-UMP + H2O → 3-UMP + H+  (cytosol)
   Genes: CNP
   Evidence: PMID 12225906, 12225906, 12225906, 12225906

45. MAR09472, EC 3.4.14.9
   H2O + neuromedin B → neuromedin B(1-3) + neuromedin B(4-10)  (cytosol)
   Genes: TPP1
   Evidence: PMID 12038963

46. MAR09473, EC 3.4.17.1, 3.4.17.5
   H2O + neuromedin N → leucine + neuromedin N(1-4)  (cytosol)
   Genes: CPA3 or CPA1 or CPA6
   Evidence: PMID 1309362

47. MAR09474, EC 2.1.1.6
   hippurate + SAM → H+ + O-methylhippurate + SAH  (cytosol)
   Genes: COMT or LRRC51 or TOMT
   Evidence: PMID 4436409

48. MAR09475, EC 3.4.21.35
   2 H2O + somatostatin → alanine + glycine + somatostatin fragment 3-14  (cytosol)
   Genes: KLK1
   Evidence: PMID 9355730

49. Hydrolysis of Alanylalanine
   H2O + D-alanyl-D-alanine ⇌ 2 alanine  (cytosol)
   Genes: CNDP1 or CNDP2
   Evidence: PMID 6993048, 4652039, 4919261, 20178671, 12473676

50. MAR09476, EC 3.4.19.6
   H2O + TRH → 5-oxoproline + histidyl-prolinamide  (cytosol)
   Genes: TRHDE
   Evidence: PMID 10491199

51. MAR09477, EC 3.4.15.1
   H2O + N-acetyl-seryl-aspartyl-lysyl-proline → lysyl-proline + N-acetyl-seryl-aspartate  (cytosol)
   Genes: ACE
   Evidence: PMID 11244003

52. MAR09478, EC 3.4.15.-
   beta-casomorphin + H2O → beta-casomorphin (1-6) + isoleucine  (cytosol)
   Genes: ACE2
   Evidence: PMID 10969042, 11815627

53. MAR09479, EC 3.4.15.-
   H2O + neocasomorphin → isoleucine + neocasomorphin (1-5)  (cytosol)
   Genes: ACE2
   Evidence: PMID 10969042, 11815627

54. MAR09480, EC 3.4.15.-
   apelin-13 + H2O → apelin-(1-12) + phenylalanine  (cytosol)
   Genes: ACE2
   Evidence: PMID 11815627, 10969042, 11384769

55. MAR09481, EC 3.4.21.39
   2 H2O + kinetensin → kinetensin 1-7 + leucine + phenylalanine  (cytosol)
   Genes: CMA1 [LOC100139881]
   Evidence: PMID 1800960

56. MAR09482, EC 3.4.17.1, 3.4.17.5
   H2O + kinetensin → kinetensin 1-8 + leucine  (cytosol)
   Genes: CPA3 or CPA1 or CPA6
   Evidence: PMID 1800960

57. MAR09483, EC 3.4.21.59
   2 H2O + kinetensin → kinetensin 1-3 + kinetensin 4-8 + leucine  (extracellular)
   Genes: TPSB2
   Evidence: PMID 1800960

58. P1,P4-bis(5'-guanosyl)-tetraphosphate guanylylhydrolase, EC 3.6.1.17
   H2O + P1,P4-bis(5-guanosyl)-tetraphosphate → GMP + GTP + 2 H+  (cytosol)
   Genes: NUDT2

59. [1,4-(N-Acetyl-beta-D-glucosaminyl)]n glycanohydrolase, EC 3.2.1.14
   chitin + H2O → chitin(n-1) + N-acetylglucosamine  (cytosol)
   Genes: MANSC1 or CHIA or CHIT1 or CHI3L1

60. glycoprotein-N-acetyl-D-glucosaminyl-phospho-D-mannose N-acetyl-D-glucosaminylphosphohydrolase, EC 3.1.4.45
   glycoprotein-N-acetyl-D-glucosaminyl-phospho-D-mannose + H2O ⇌ glycoprotein-phospho-D-mannose + N-acetylglucosamine  (cytosol)
   Genes: NAGPA

61. NAD+:poly(adenosine diphosphate D-ribose)ADP-D-ribosyltransferase, EC 2.4.2.30
   (ADP-D-ribosyl)n+1-acceptor + NAD+ ⇌ (ADP-D-ribosyl)n-acceptor + H+ + nicotinamide  (cytosol)
   Genes: (PARP2 and PARP1) or (PARP1 and PARP9) or (PARP8 and PARP2) or TNKS2 or PARP3 or TNKS or TIPARP or PARP4 or ZC3HAV1 or PARP6 or PARP11 or PARP12 or PARP16 or PARP14 or PARP10

62. Ubiquitin-C-terminal-thiolester hydrolase, EC 3.1.2.15
   H2O + ubiquitin C terminal thiolester → H+ + thiol + ubiquitin  (cytosol)
   Genes: (USP18 and USP20) or (PAN2 and USP7) or (PAN2 and USP13) or USP32 or USP26 or USP25 or USP37 or USP4 or USP28 or USP16 or USP46 or USP47 or STAMBP or USP24 or USP43 or USP19 or USP30 or USP22 or USP36 or STAMBPL1 or USP5 or USP1 or USP48 or USP49 or USP21 or USP14 or USP35 or USP44 or USP31 or USP45 or USP38 or USP27X or USP2 or USP42 or USP12 or USP9X or CYLD or USP8 or USP34 or OTUD5 or USP3 or USP10 or USP40 or USP33 or USP11 [LOC512381] or USP17L22 [LOC112446467]

63. MAR09491, EC 6.3.2.19
   [protein]-L-lysine + ATP + ubiquitin → [protein]-N-ubiquityllysine + AMP + PPi  (cytosol)
   Genes: (UBA2 and SAE1 and CBLC) or (UBA2 and HUWE1) or (SAE1 and TOPORS) or (NEDD4L and UBE2E3) or (RNF25 and UBE2E3) or (UBA2 and WWP2) or (SAE1 and UBE2C) or (SAE1 and RNF139) or (AMFR and UBE2G2 and RNF139) or (MARCHF2 and MARCHF3) or (UBE2L3 and RNF19B) or (UBE2L6 and RNF19B) or (UBA3 and UBE2F) or (SH3RF1 and SH3RF2) or (RNF144B and UBE2L6) or (HLTF and RAD18 and SHPRH) or (RCHY1 and UBE2D2) or (UBE2S and SAE1) or (UHRF1 and UBA2) or (UHRF1 and UHRF2) or (RNF2 and UBE2K) or (SAE1 and MDM2) or (NEDD4 and UBA2) or (NEDD4 and SAE1) or (COP1 and CNOT4) or (UBE2D2 and CNOT4) or (PRKN and UBA2) or (RNF41 and PRKN) or (UBR5 and SAE1) or (UBA2 and UBE2J1) or (FANCL and UBE2T) or (UBE2W and FANCL) or (RNF41 and BIRC6) or (SH3RF1 and SIAH1 and SAE1) or (SAE1 and RBBP6) or (RNF2 and RING1) or (UBR2 and UBE2O) or (UBE2D2 and PJA1) or (UBA2 and COP1) or (COP1 and SAE1) or (UBE2A and UBR3) or (UBE2A and RNF20) or (UBE2A and RAD18) or (UBE2A and RNF40) or (UBR3 and UBE2B) or (UBR2 and UBE2B) or (RAD18 and UBE2B) or (UBE2D2 and CBLC) or (RNF25 and UBE2E1) or (RNF14 and UBE2E1) or (SAE1 and UBE2L3) or (RNF144B and UBE2L3) or (RNF19A and UBE2L3) or (CCNB1IP1 and UBE2L3) or (UBE3C and UBE2L3) or (UBE2N and UBA2) or (UBE2N and STUB1) or (ZNRF1 and UBE2N and ZNRF2) or (HLTF and UBE2N and SHPRH) or (SAE1 and TRIM11) or (RNF146 and UBA2) or (UBA2 and SYVN1) or (CBL and CBLB) or (RNF8 and SAE1) or (CBLL1 and UBA3) or (UBA3 and UBE2M) or (UBA3 and PJA2) or (UBE2L6 and RNF19A) or (RNF144A and UBE2L3) or (UBE2D2 and PJA2) or MARCHF7 or RNF180 or HECTD2 or UBE2QL1 or UBA1 or SIAH2 or UBE4A or MARCHF9 or NEURL1 or UBE2R2 or SMURF1 or NRF1 or MARCHF11 or UBE4B or RNF187 or MARCHF4 or BRAP or MUL1 or RNF152 or RNF185 or RNF148 or UBE2H or HERC3 or UBE2G1 or NEURL1B or MGRN1 or RNF138 or UBE3B or RNF13 or RNF5 or UBR7 or TTC3 or RNF182 or RAG1 or MYCBP2 or UBA7 or BARD1 or NHLRC1 or HECTD1 or UBA6 or HERC2 or MKRN2 or HECW1 or UBE3A or RNF128 or UBR4 or MYLIP or HECW2 or RNF167 or LRSAM1 or MID1 or TRIM33 or ZSWIM2 or MARCHF5 or RFWD3 or CHFR or SH3RF3 or MARCHF8 or RNF217 or RNF149 or RNF115 or RNF31 or TRAF7 or TRIM32 or RNF123 or UBE2Q2 or MIB2 or UBE2U or HECTD3 or HACE1 or TRIP12 or TRIM63 or DZIP3 or UBR1 or RNF103 or MARCHF10 or UBE2Z or HERC1 or UBE2Q1 or MARCHF6 or MIB1 or RNF216 or MKRN1 or UBE2J2 or MKRN3 or RNF125 or WWP1 or RNF130 or SMURF2 or RNF126 [LOC132345506] or ITCH [LOC100299705] or UBE2I [LOC112446383] or TRIM5 [LOC516599]

64. Peptidylproline cis-trans-isomerase, EC 5.2.1.8
   peptidylproline-(omega=0) ⇌ peptidylproline-(omega=180)  (cytosol)
   Genes: (FKBP4 and FKBP5) or FKBP3 or PPWD1 or NKTR or PPIL6 or PPIL1 or FKBP9 or CWC27 or FKBP7 or FKBP2 or FKBP8 or PIN1 or PPIC or PPIF or PPIL3 or PPIL4 or FKBP6 or PIN4 or PPIL2 or PPIE or FKBP14 or FKBP10 or FKBP11 or PPIB or PPIG or PPID or PPIH or FKBP1A [LOC526524] or PPIA [LOC786614]

65. Acetyl-CoA:histone acetyltransferase, EC 2.3.1.48
   CoA + H+ + histone-N6-acetyl-L-lysine ⇌ acetyl-CoA + histone-L-lysine  (cytosol)
   Genes: (KAT6A and KAT6B) or (KAT2B and CREBBP) or (KAT2B and NCOA3) or GTF3C4 or OGA or KAT5 or HAT1 or CLOCK or KAT2A or KAT8 or EP300 or ELP3 or KAT7 or CDYL or NCOA1

66. Acetyl-CoA:arylamine N-acetyltransferase, EC 2.3.1.5
   acetanilide + CoA ⇌ acetyl-CoA + aniline  (cytosol)
   Genes: NAT1

67. Protein-glutamine:amine gamma-glutamyltransferase, EC 2.3.2.13
   [protein]-L-glutamine + alkylamine → [protein]-N5-alkylglutamine + NH4+  (cytosol)
   Genes: (F13B and F13A1) or TGM2 or TGM5 or TGM1 or TGM3 or TGM7 or TGM6

68. P1,P3-bis(5'-adenosyl)-triphosphate adenylohydrolase, EC 3.6.1.29
   apppA + H2O → ADP + AMP + 2 H+  (cytosol)
   Genes: ENPP4 or FHIT

69. S-palmitoylprotein hydrolase, EC 3.1.2.22
   H2O + S-palmitoylprotein → [protein]-L-cysteine + H+ + palmitate  (cytosol)
   Genes: PPT2 or EGFL8 or PPT1

70. DNA-6-O-methylguanine:protein-L-cysteine S-methyltransferase, EC 2.1.1.63
   [protein]-L-cysteine + DNA containing 6-O-methylguanine ⇌ [protein]-S-methyl-L-cysteine + DNA containing guanine  (cytosol)
   Genes: MGMT

71. S-Adenosyl-L-methionine:protein-L-isoaspartate O-methyltransferase, EC 2.1.1.77
   [protein]-L-isoaspartate-methyl ester + H+ + SAH ⇌ [protein]-L-isoaspartate + SAM  (cytosol)
   Genes: PCMT1

72. NADPH:ferricytochrome oxidoreductase, EC 1.6.2.4
   2 ferrocytochrome C + H+ + NADP+ ⇌ 2 ferricytochrome C + NADPH  (cytosol)
   Genes: POR

73. MAR09502, EC 3.4.21.26
   H2O + oxytocin → glycinamide + H+ + oxytocin 1-8  (cytosol)
   Genes: PREP

74. ATP:rhodopsin phosphotransferase, EC 2.7.11.14
   ATP + rhodopsin → ADP + phosphorhodopsin  (cytosol)
   Genes: GRK1 or GRK7

75. S-Adenosyl-L-methionine:thiopurine S-methyltransferase, EC 2.1.1.67
   6-methylmercaptopurine + H+ + SAH ⇌ SAM + thiopurine  (cytosol)
   Genes: TPMT

76. alpha-tubulin:L-tyrosine ligase (ADP-forming), EC 6.3.2.25
   ADP + alpha tubulin + H+ + Pi ⇌ ATP + detyrosinated alpha-tubulin + tyrosine  (cytosol)
   Genes: TTLL10 or TTL or BRPF1

77. Polynucleotide 3'-phosphohydrolase, EC 3.1.3.32
   3-phosphopolynucleotide + H2O → Pi + polynucleotide  (cytosol)
   Genes: PNKP

78. 5'-Phosphopolynucleotide 5'-phosphohydrolase, EC 3.1.3.33
   5-phosphopolynucleotide + H2O → Pi + polynucleotide  (cytosol)
   Genes: RNGTT

79. GTP:mRNA guanylyltransferase, EC 2.7.7.50
   (5)ppPur-mRNA + GTP ⇌ G(5)pppR-RNA + PPi  (cytosol)
   Genes: RNGTT

80. S-adenosyl-L-methionine:mRNA (guanine-N7-)-methyltransferase, EC 2.1.1.56
   G(5)pppR-RNA + SAM ⇌ m7G(5')pppR-RNA + SAH  (cytosol)
   Genes: RNMT

81. S-adenosyl-L-methionine:5-(N7-methyl 5-triphosphoguanosine)-(purine-ribonucleotide)-[mRNA] 2-O-methyltransferase, EC 2.1.1.57
   H+ + m7G(5')pppRm-RNA (mRNA containing a 2'-O-methylpurine cap) + SAH ⇌ m7G(5')pppR-RNA + SAM  (cytosol)
   Genes: CMTR1

82. S-Adenosyl-L-methionine:mRNA (2'-O-methyladenosine-N6-)-methyltransferase, EC 2.1.1.62
   H+ + m7G(5')pppm6Am (mRNA containing an N6,2'-O-dimethyladenosine cap) + SAH ⇌ m7G(5')pppAm + SAM  (cytosol)
   Genes: METTL3

83. Tetradecanoyl-CoA:glycylpeptide N-tetradecanoyltransferase, EC 2.3.1.97
   CoA + N-tetradecanoylglycylpeptide ⇌ glycylpeptide + myristoyl-CoA  (cytosol)
   Genes: NMT1

84. Nomega,Nomega'-dimethyl-L-arginine dimethylamidohydrolase, EC 3.5.3.18
   H2O + NG,NG-dimethyl-L-arginine → citrulline + dimethylamine  (cytosol)
   Genes: DDAH2 or DDAH1

85. N,N,N-trimethylamine,NADPH:oxygen oxidoreductase (N-oxide-forming), EC 1.14.13.8
   NADPH + O2 + trimethylamine → H2O + NADP+ + trimethylamine-N-oxide  (cytosol)
   Genes: FMO2 or FMO4 or FMO5 or FMO1 or FMO3

86. N-Acyl-O-acetylneuraminate O-acetylesterase, EC 3.1.1.53
   H2O + N-acetyl-O-acetylneuraminate → acetate + N-acetylneuraminate  (cytosol)
   Genes: SIAE

87. tRNA-guanosine34:queuine tRNA-D-ribosyltransferase, EC 2.4.2.29
   guanine + tRNA-queuine ⇌ queuine + tRNA-guanine  (cytosol)
   Genes: QTRT2 and QTRT1

88. S-Adenosyl-L-methionine:tRNA guanine N2-methyltransferase, EC 2.1.1.214, 2.1.1.215, 2.1.1.216
   H+ + SAH + tRNA containing N2-methylguanine ⇌ SAM + tRNA-guanine  (cytosol)
   Genes: TRMT1L or TRMT11 or TRMT1

89. S-Adenosyl-L-methionine:tRNA guanine N7-methyltransferase, EC 2.1.1.33
   SAH + tRNA containing N7-methylguanine ⇌ SAM + tRNA-guanine  (cytosol)
   Genes: METTL1

90. S-adenosyl-L-methionine:tRNA 5-methylaminomethyl-2-thiouridine methyltransferase, EC 2.8.1.-
   H+ + SAH + tRNA containing 5-methylaminomethyl-2-thiouridylate ⇌ SAM + tRNA containing 5-aminomethyl-2-thiouridine  (cytosol)
   Genes: TRMU

91. Aminoacyl-tRNA aminoacylhydrolase, EC 3.1.1.29
   H2O + N-substituted aminoacyl tRNA → N-substituted amino acid + tRNA  (cytosol)
   Genes: PTRH2 or MRPL58 or PTRH1

92. delta2-isopentenyl-diphosphate:tRNA isopentenyltransferase, EC 2.5.1.75
   PPi + tRNA containing 6-isopentenyladenosine ⇌ dimethylallyl-PP + tRNA  (cytosol)
   Genes: TRIT1

93. tRNA-uridine uracilmutase, EC 5.4.99.12
   tRNA-pseudouridine ⇌ tRNA-uridine  (cytosol)
   Genes: PUS1

94. MAR09525, EC 2.1.1.137
   arsenite + SAM ⇌ H+ + methylarsonate + SAH  (cytosol)
   Genes: AS3MT

95. ATP:beta-adrenergic-receptor phosphotransferase, EC 2.7.11.15
   [beta-adrenergic-receptor] + ATP + H+ → ADP + phospho-[beta adrenergic receptor]  (cytosol)
   Genes: GRK2

96. N-Acetylmuramoyl-Ala amidohydrolase, EC 3.5.1.28
   H2O + N-acetylmuramoyl-ala → alanine + N-acetylmuramate  (cytosol)
   Genes: PGLYRP1 or PGLYRP2 or PGLYRP3 or PGLYRP4

97. N4-(beta-N-Acetyl-D-glucosaminyl)-L-asparagine amidohydrolase, EC 3.5.1.26
   H2O + N4-(acetyl-beta-D-glucosaminyl)asparagine → aspartate + H+ + N-acetyl-beta-D-glucosaminylamine  (cytosol)
   Genes: AGA

98. N-linked-glycopeptide-(N-acetyl-beta-D-glucosaminyl)-L-asparagine amidohydrolase, EC 3.5.1.52
   4-N-(n-acetyl-D-glucosaminyl)-protein + H2O → N-acetyl-beta-D-glucosaminylamine + peptide-L-aspartate  (cytosol)
   Genes: NGLY1

99. Peptide-L-aspartate,2-oxoglutarate:oxygen oxidoreductase (3-hydroxylating), EC 1.14.11.16
   AKG + O2 + peptide-L-aspartate → CO2 + peptide-3-hydroxy-L-aspartate + succinate  (cytosol)
   Genes: HIF1AN

100. ATP:[3-methyl-2-oxobutanoate dehydrogenase (lipoamide)] phosphotransferase, EC 2.7.11.4
   3-methyl-2-oxobutanoate-dehydrogenase-phosphate + ADP ⇌ 3-methyl-2-oxobutanoate-dehydrogenase + ATP + H+  (cytosol)
   Genes: BCKDK

101. sn-Glycero-3-phospho-1-inositol inositolphosphohydrolase, EC 3.1.4.43
   H2O + sn-glycero-3-phospho-1-inositol → glycerol + H+ + inositol-1-phosphate  (cytosol)
   Genes: GDPD2 or ANXA3

102. 1-(sn-glycero-3-phospho)-1D-myo-inositol glycerophosphohydrolase, EC 3.1.4.44
   H2O + sn-glycero-3-phospho-1-inositol → H+ + inositol + sn-glycerol-3-phosphate  (cytosol)
   Genes: GDE1

103. NADH:(quinone-acceptor) oxidoreductase, EC 1.6.5.2, 1.10.99.2
   H+ + NADH + vitamin K ⇌ NAD+ + reduced vitamin K  (cytosol)
   Genes: NQO2 or NQO1

104. L-arginyl-tRNA(Arg):protein arginyltransferase, EC 2.3.2.8
   H+ + L-arginyl-protein + tRNA(arg) ⇌ [protein] + L-arginyl-tRNA(arg)  (cytosol)
   Genes: ATE1

105. L-Glutaminyl-peptide gamma-gluramyltransferase (cyclizing), EC 2.3.2.5
   L-glutaminyl-peptide → 5-oxoprolyl-peptide + NH3  (cytosol)
   Genes: QPCT

106. peptide-L-methionine:thioredoxin-disulfide S-oxidoreductase [L-methionine (S)-S-oxide-forming], EC 1.8.4.11
   H2O + oxidized thioredoxin + peptide-L-methionine ⇌ peptide-L-methionine-(S)-S-oxide + thioredoxin  (cytosol)
   Genes: MSRA

107. protein-L-lysine:oxygen 6-oxidoreductase (deaminating), EC 1.4.3.13
   H2O + O2 + peptidyl-L-lysyl-peptide → H2O2 + NH4+ + peptidyl-allysyl-peptide  (cytosol)
   Genes: LOX or LOXL2

108. RNA-3'-phosphate:RNA ligase (cyclizing, AMP-forming), EC 6.5.1.4
   AMP + PPi + RNA-terminal-2,3-cyclic-phosphate ⇌ ATP + RNA-3-terminal-phosphate  (cytosol)
   Genes: RTCA or RCL1

109. UDP-N-acetyl-D-glucosamine:lysosomal-enzyme N-acetylglucosaminephosphotransferase, EC 2.7.8.17
   lysosomal-enzyme-D-mannose + UDP-N-acetylglucosamine ⇌ lysosomal-enzyme-N-acetyl-D-glucosaminyl-phospho-D-mannose + UMP  (cytosol)
   Genes: GNPTAB

110. S-Adenosyl-L-methionine:2-(3-carboxy-3-aminopropyl)-L-histidine methyltransferase, EC 2.1.1.98
   H+ + peptide-2-[3-carboxy-3-(methylammonio)propyl]-L-histidine + SAH ⇌ peptide-2-(3-carboxy-3-aminopropyl)-L-histidine + SAM  (cytosol)
   Genes: DPH5

111. [methionine synthase]-methylcob(I)alamin,S-adenosylhomocysteine:NADP+ oxidoreductase, EC 1.16.1.8
   2 [methionine synthase]-cob(II)alamin + NADPH + 2 SAM ⇌ 2 [methionine synthase]-methylcob(I)alamin + H+ + NADP+ + 2 SAH  (cytosol)
   Genes: MTRR

112. Formyl-L-methionyl peptide amidohydrolase, EC 3.5.1.88
   formyl-L-methionyl-peptide + H2O → formate + H+ + methionyl-peptide  (cytosol)
   Genes: PDF

113. diphospho-myo-inositol-polyphosphate diphosphohydrolase, EC 3.6.1.52
   diphospho-myo-inositol-polyphosphate + H2O → H+ + myo-inositol-polyphosphate + Pi  (cytosol)
   Genes: NUDT10 or NUDT3 or NUDT4

114. MAR09553, EC 1.14.11.4
   AKG + O2 + procollagen-L-lysine → CO2 + procollagen-5-hydroxy-L-lysine + succinate  (cytosol)
   Genes: PLOD1 or PLOD3 or PLOD2

115. GTP:5-hydroxy-L-lysine O-phosphotransferase, EC 2.7.1.81
   GTP + L-hydroxylysine ⇌ GDP + 5-Phosphonooxy-L-lysine  (cytosol)
   Genes: HYKK

116. (5R)-5-phosphooxy-L-lysine phosphate-lyase (deaminating, EC 4.2.3.134
   H2O + 5-Phosphonooxy-L-lysine → 2-aminoadipate 6-semialdehyde + H+ + NH3 + Pi  (cytosol)
   Genes: PHYKPL

117. acyloxyacyl hydrolase, EC 3.1.1.77
   3-(acyloxy)acyl group of bacterial toxin + 2 H2O → 3-hydroxyacyl group of bacterial toxin + 2 H+ + 2 fatty acid pool  (cytosol)
   Genes: AOAH

118. beta-D-Glucosyl-2-coumarinate glucohydrolase, EC 3.2.1.21
   cis-beta-D-glucosyl-2-hydroxycinnamate + H2O → cis-2-hydroxycinnamate + glucose + H+  (cytosol)
   Genes: GBA3

119. MAR09556, EC 3.2.1.23
   H2O + lactose-6-phosphate → lactose + Pi  (extracellular)
   Genes: GLB1 or GLB1L or LCT or TMPPE
   Evidence: PMID 3109378

120. N-acetyl-L-glutamate-5-semialdehyde:NADP+ 5-oxidoreductase (phosphrylating), EC 1.2.1.41
   H+ + N-acetyl-L-glutamate-5-phosphate + NADPH → N-acetyl-L-glutamate 5-semialdehyde + NADP+ + Pi  (mitochondria)
   Genes: ALDH18A1

121. 2-phosphoglycolate phosphohydrolase, EC 3.1.3.18
   2-phosphoglycolate + H2O → glycolate + Pi  (cytosol)
   Genes: PGP

122. CTP:choline-phosphate cytidylyltransferase, EC 2.7.7.15
   CTP + H+ + N-trimethyl-2-aminoethylphosphonate → CMP-N-trimethyl-2-aminoethylphosphonate + PPi  (cytosol)
   Genes: PCYT1B or PCYT1A

123. CTP:ethanolamine-phosphate cytidylyltransferase, EC 2.7.7.14
   2-aminoethylphosphonate + CTP + H+ → CMP-2-aminoethylphosphonate + PPi  (cytosol)
   Genes: PCYT2

124. retinyl-palmitate palmitohydrolase
   H2O + retinyl palmitate → H+ + palmitate + retinol  (extracellular)
   Genes: CLPS
   Evidence: PMID 10769148, 8017323

125. MAR09562, EC 1.4.3.6, 1.4.3.21, 1.4.3.22
   N-methylputrescine + O2 → 1-methylpyrrolinium + H+ + H2O2 + NH3  (cytosol)
   Genes: AOC3 or AOC1 or AOC2 or SAO

126. Aldehyde:NAD+ oxidoreductase, EC 1.2.1.3
   H2O + NAD+ + perillyl aldehyde → 2 H+ + NADH + perillic acid  (cytosol)
   Genes: ALDH7A1 or ALDH1B1 or ALDH3A2 or ALDH9A1 or ALDH2

127. Aldehyde:NAD+ oxidoreductase, EC 1.2.1.4, 1.2.1.5
   H2O + NAD+ + perillyl aldehyde → 2 H+ + NADH + perillic acid  (mitochondria)
   Genes: ALDH2 or ALDH7A1 or ALDH1B1

128. trans-2-Methyl-5-isopropylhexa-2,5-dienoyl-CoA hydro-lyase, EC 5.3.3.-, 5.3.3.8
   H2O + trans-2-methyl-5-isopropylhexa-2,5-dienoyl-CoA → 3-hydroxy-2,6-dimethyl-5-methylene-heptanoyl-CoA  (peroxisome)
   Genes: EHHADH or ECH1

129. 3-hydroxy-2,6-dimethyl-5-methylene-heptanoyl-CoA hydro-lyase
   cis-2-methyl-5-isopropylhexa-2,5-dienoyl-CoA + H2O → 3-hydroxy-2,6-dimethyl-5-methylene-heptanoyl-CoA  (peroxisome)
   Genes: EHHADH or ECH1

130. P1,P4-bis(5'-adenosyl)-tetraphosphate adenylohydrolase, EC 3.6.1.17
   H2O + P1,P4-bis(5-adenosyl)-tetraphosphate → AMP + ATP + 2 H+  (cytosol)
   Genes: NUDT2

131. (5-glutamyl)-peptide:amino-acid 5-glutamyltransferase, EC 2.3.2.2
   gamma-glutamyl-beta-cyanoalanine + H2O → glutamate + H+ + L-3-cyanoalanine  (extracellular)
   Genes: GGT7 or GGT6 or GGT5 or GGT1
   Evidence: PMID 1968061

132. gamma-glutamyl-beta-aminopropiononitrile amidohydrolase, EC 2.3.2.2
   glutamate + 2 H+ + L-3-cyanoalanine → CO2 + gamma-glutamyl-3-aminopropiononitrile + H2O  (extracellular)
   Genes: GGT7 or GGT6 or GGT5 or GGT1
   Evidence: PMID 1968061

133. MAR09573, EC 2.4.1.17
   4-hydroxy-all-trans-retinyl-acetate + UDP-glucuronate → H+ + rac-4-hydroxy-4-O-(beta-D-glucuronide)-all-trans-retinyl-acetate + UDP  (cytosol)
   Genes: (UGT1A6 and UGT1A1) or UGT2B4 [LOC615303] or UGT3A2 [LOC525484]
   Evidence: PMID 10702251

134. MAR09574, EC 2.4.1.17
   4-hydroxy-all-trans-retinyl-acetate + UDP-glucuronate → H+ + rac-4-hydroxy-4-O-(beta-D-glucuronide)-all-trans-retinyl-acetate + UDP  (endoplasmic reticulum)
   Genes: (UGT1A6 and UGT1A1) or UGT2B4 [LOC615303] or UGT3A2 [LOC525484]
   Evidence: PMID 10702251

135. 5-methyltetrahydropteroyltri-L-glutamate:L-selenohomocysteine Se-methyltransferase, EC 2.1.1.13
   5-methyltetrahydropteroyltri-L-glutamate + selenohomocysteine → selenomethionine + tetrahydropteroyltri-L-glutamate  (cytosol)
   Genes: MTR

136. Formation of Alanylalanine, EC 6.3.2.4
   ATP + 2 D-alanine → ADP + H+ + Pi + D-alanyl-D-alanine  (cytosol)

137. glutathione:insulin oxidoreductase, EC 5.3.4.1
   2 GSH + insulin-(SS) → GSSG + Insulin-(SH)2  (cytosol)
   Genes: PDIA4 or TXNDC12 or P4HB or PDIA6 or PDIA3 or PDIA5 or TMX3 or PDIA2

138. ATP:phosphorylase-b phosphotransferase, EC 2.7.11.19
   2 [phosphorylase B] + 4 ATP → [phosphorylase A] + 4 ADP  (cytosol)
   Genes: (PHKB and (PHKA1 or PHKA2 or PHKG1 or PHKG2)) or CALM3

139. [Phosphorylase a] phosphohydrolase, EC 3.1.3.17
   [phosphorylase A] + 4 H2O → 2 [phosphorylase B] + 4 H+ + 4 Pi  (cytosol)

140. ATP:myosin-light-chain O-phosphotransferase, EC 2.7.11.18
   MAM00190c + ATP → [myosin light chain]-phosphate + ADP  (cytosol)
   Genes: MYLK3 or MYLK4 or MYLK2 or OBSL1

141. [Myosin-light-chain]-phosphate phosphohydrolase, EC 3.1.3.53
   [myosin light chain]-phosphate + H2O → MAM00190c + H+ + Pi  (cytosol)

142. [Pyruvate dehydrogenase (lipoamide)]-phosphate phosphohydrolase, EC 3.1.3.43
   [pyruvate dehydrogenase (acetyl transferring)]-phosphate + H2O → [pyruvate dehydrogenase (acetyl transferring)] + Pi  (cytosol)
   Genes: PDP1 or PDP2

143. ATP:[pyruvate dehydrogenase (lipoamide)] phosphotransferase, EC 2.7.11.2
   [pyruvate dehydrogenase (acetyl transferring)] + ATP → [pyruvate dehydrogenase (acetyl transferring)]-phosphate + ADP + H+  (cytosol)
   Genes: PDK1 or PDK3 or PDK2 or PDK4

144. Vitamin K:oxidized-dithiothreitol oxidoreductase, EC 1.1.4.1
   H2O + oxidized dithiothreitol + vitamin K → dithiothreitol + vitamin K epoxide  (cytosol)
   Genes: VKORC1L1 or VKORC1

145. MAR09540, EC 4.4.1.16
   dithiothreitol + selenocysteine → alanine + H+ + oxidized dithiothreitol + selenide  (cytosol)
   Genes: SCLY

Subsystem: Isolated